One subsystem of workspaceWorkingMsiModel25Aug (franciscozorrilla/Chalmers-iGEM2018), a genome-scale metabolic model of an organism or community that the file does not name: 3 reactions.

- N-Acetyl-D-glucosamine + 25 CDPglycerol + UDP-N-acetyl-D-mannosamine -> glycerol teichoic acid (n=25), unlinked, unsubstituted + UDP + 25 CMP in the system. glycerol teichoic acid synthesis (no sub, n=25) (EC 2.4.1.187), no gene assigned.
- N-Acetyl-D-glucosamine + 25 D-Alanine + 25 ATP + 25 CDPglycerol + UDP-N-acetyl-D-mannosamine -> 25 AMP + glycerol teichoic acid (n=25), unlinked, D-ala substituted + 25 Diphosphate + UDP + 25 CMP in the system. glycerol techoic acid synthesis (D-ala, n=25) (EC 2.4.1.187), no gene assigned.
- N-Acetyl-D-glucosamine + 25 CDPglycerol + UDP-N-acetyl-D-mannosamine + 25 UDPglucose -> glycerol teichoic acid (n=25), unlinked, glucose substituted + 26 UDP + 25 CMP in the system. glycerol teichoic acid synthesis (n=25, glucose sub) (EC 2.4.1.187), no gene assigned.

Subsystem: N-acetylglucosaminyldiphosphoundecaprenol